Path2Models BMID000000140958: Butirosin and neomycin biosynthesis
Organism: Staphylothermus hellenicus (strain DSM 12710 / JCM 10830 / BK20S6-10-b1 / P8)
2 reactions and 2 genes.
The model assigns no subsystems; reactions are grouped by the KEGG pathway of their KEGG reaction, so a group may be only a fragment of its pathway. Arrows are two-way because the pipeline did not curate directions.

1. ATP:D-glucose 6-phosphotransferase (MNXR2720_i), EC 2.7.1.1, 2.7.1.2
   H(+) + beta-D-glucose 6-phosphate(2-) + ADP <=> ATP + D-glucopyranose  (intracellular)
   Genes: SHELL_RS04520 [Shell_0930]

2. FMNH2:NADP+ oxidoreductase (MNXR55424_i), EC 1.5.1.-, 1.5.1.29, 1.5.1.38, 1.5.1.39
   2 H(+) + flavin mononucleotide + NADPH <=> FMNH2 + NADP(+)  (intracellular)
   Genes: MetaCyc_GC4A_636_MONOMER